One subsystem of 371601.815 (emmamglass/ProbioticsAndWomensHealth), a genome-scale metabolic model of Bacteroides xylanisolvens: 18 reactions and 29 genes.
The model file names no subsystems; reactions are grouped by the subsystem or pathway that their identifiers have in BiGG, VMH, KEGG or MetaCyc, so a group may be only a fragment of its pathway.
Identifiers like aym:YM304_37040 are KEGG genes, often of other species, which seem to stand in for this genome's matching genes.

1. L-2-Lysophosphatidylethanolamine aldehydohydrolase, EC 3.1.1.5
   L-1-Lysophosphatidylethanolamine + H2O ⇌ Carboxylic acid + Glycerophosphoethanolamine + H+  (cytosol)
   Genes: aym:YM304_37040 or dal:Dalk_2094

2. 1-Acyl-sn-glycero-3-phosphoethanolamine aldehydohydrolase, EC 3.1.1.5
   L-2-Lysophosphatidylethanolamine + H2O ⇌ Carboxylic acid + H+ + Glycerophosphoethanolamine  (cytosol)
   Genes: aym:YM304_37040 or dal:Dalk_2094

3. 2-Lysophosphatidylcholine Acylhydrolase, EC 3.1.1.5
   2-Lysolecithin + H2O ⇌ Carboxylic acid + H+ + Glycerophosphocholine  (cytosol)
   Genes: aym:YM304_37040 or dal:Dalk_2094

4. 2-Acyl-sn-glycero-3-phosphocholine acylhydrolase, EC 3.1.1.5
   3-Lysolecithin + H2O ⇌ Glycerophosphocholine + Fatty acid + H+  (cytosol)
   Genes: aym:YM304_37040 or dal:Dalk_2094

5. Sn-Glycero-3-Phosphocholine Glycerophosphohydrolase, EC 3.1.4.2, 3.1.4.46
   H2O + Glycerophosphocholine → Choline + H+ + Glycerol-3-phosphate  (cytosol)
   Genes: bxy:BXY_28860 or euz:DVS28_a5011 or boa:Bovatus_03397 or bxy:BXY_40370 or psn:Pedsa_1512 or bxy:BXY_25490 or bxy:BXY_18880 or bxy:BXY_40470 or bxy:BXY_42020 or bxy:BXY_18940 or bxy:BXY_01140

6. CDPdiacylglycerol:sn-glycerol-3-phosphate 3-phosphatidyltransferase, EC 2.7.8.5
   CDP-diacylglycerol + Glycerol-3-phosphate ⇌ CMP + H+ + Phosphatidylglycerophosphate  (cytosol)
   Genes: bxy:BXY_45400 or ret:RHE_PB00101

7. Phosphatidylglycerophosphate phosphohydrolase, EC 3.1.3.27
   Phosphatidylglycerophosphate + H2O ⇌ Phosphate + Phosphatidylglycerol  (cytosol)
   Genes: pit:PIN17_A0288 or btho:Btheta7330_01689 or bxy:BXY_45420

8. cardiolipin synthase, EC 2.7.8.-
   2 Phosphatidylglycerol ⇌ Cardiolipin + Glycerol  (cytosol)
   Genes: bxy:BXY_30980 or bcae:A4V03_13360 or abas:ACPOL_6827 or xph:XppCFBP6546_13635

9. 1.1.1.8-RXN, EC 1.1.1.94
   NAD + Glycerol-3-phosphate ⇌ NADH + H+ + Glycerone-phosphate  (cytosol)
   Genes: boa:Bovatus_02187

10. Glycerol-3-Phosphate Dehydrogenase (Nad(P)+)-(Nadp), EC 1.1.1.94
   NADP + Glycerol-3-phosphate ⇌ NADPH + H+ + Glycerone-phosphate  (cytosol)
   Genes: boa:Bovatus_02187

11. Phosphatidylcholine phosphatidohydrolase, EC 3.1.4.4
   Lecithin + H2O ⇌ H+ + Choline + 1,2-diacyl-sn-glycerol 3-phosphate  (cytosol)
   Genes: pfg:AB870_00235

12. CTP:phosphatidate cytidyltransferase, EC 2.7.7.41
   CTP + 1,2-diacyl-sn-glycerol 3-phosphate ⇌ PPi + CDP-diacylglycerol  (cytosol)
   Genes: bxy:BXY_35730 or boa:Bovatus_04290

13. Phosphatidylethanolamine phosphatidohydrolase, EC 3.1.4.4
   Phosphatidylethanolamine + H2O ⇌ H+ + Aminoethanol + 1,2-diacyl-sn-glycerol 3-phosphate  (cytosol)
   Genes: pfg:AB870_00235

14. Glycerophosphodiester phosphodiesterase (Glycerophosphoethanolamine), EC 3.1.4.2, 3.1.4.46
   H2O + Glycerophosphoethanolamine → Glycerol-3-phosphate + Aminoethanol + H+  (cytosol)
   Genes: bxy:BXY_28860 or euz:DVS28_a5011 or boa:Bovatus_03397 or bxy:BXY_40370 or psn:Pedsa_1512 or bxy:BXY_25490 or bxy:BXY_18880 or bxy:BXY_40470 or bxy:BXY_42020 or bxy:BXY_18940 or bxy:BXY_01140

15. Phsophatidyl-L-serine carboxy-lyase, EC 4.1.1.65
   H+ + ps_BS ⇌ CO2 + Phosphatidylethanolamine  (cytosol)
   Genes: bxy:BXY_10780 or lbi:LEPBI_I2554

16. S-Adenosyl-L-methionine:phosphatidylethanolamine N-methyltransferase, EC 2.1.1.17
   S-Adenosyl-L-methionine + Phosphatidylethanolamine ⇌ Phosphatidyl-N-methylethanolamine + S-Adenosyl-homocysteine + H+  (cytosol)
   Genes: mesp:C1M53_08575

17. S-Adenosyl-L-Methionine:Phosphatidyl-N-Dimethylethanolamine N-Methyltransferase, EC 2.1.1.71
   Phosphatidyl-N-dimethylethanolamine + S-Adenosyl-L-methionine ⇌ S-Adenosyl-homocysteine + H+ + Lecithin  (cytosol)
   Genes: mesp:C1M53_08575

18. Phosphatidyl-N-Methylethanolamine N-Methyltransferase, EC 2.1.1.71
   S-Adenosyl-L-methionine + Phosphatidyl-N-methylethanolamine ⇌ S-Adenosyl-homocysteine + H+ + Phosphatidyl-N-dimethylethanolamine  (cytosol)
   Genes: mesp:C1M53_08575

Genes: aym:YM304_37040, dal:Dalk_2094, bxy:BXY_28860, euz:DVS28_a5011, boa:Bovatus_03397, bxy:BXY_40370, psn:Pedsa_1512, bxy:BXY_25490, bxy:BXY_18880, bxy:BXY_40470, bxy:BXY_42020, bxy:BXY_18940, bxy:BXY_01140, pit:PIN17_A0288, btho:Btheta7330_01689, bxy:BXY_45420, bxy:BXY_45400, ret:RHE_PB00101, bxy:BXY_30980, bcae:A4V03_13360, abas:ACPOL_6827, xph:XppCFBP6546_13635, bxy:BXY_35730, boa:Bovatus_04290, pfg:AB870_00235, bxy:BXY_10780, lbi:LEPBI_I2554, boa:Bovatus_02187, mesp:C1M53_08575

Subsystem: Glycerophospholipid metabolism